119 (SBRG/bigg_models): Transport, Outer Membrane Porin (part 1 of 2)
Organism: an organism or community that the file does not name
271 reactions and 7 genes.

1. (R)-Propane-1,2-diol transport via diffusion (extracellular to periplasm) (12PPDRtex)
   (R)-Propane-1,2-diol [extracellular] <-> (R)-Propane-1,2-diol [periplasm]
   Genes: BWG_0223 or BWG_0781 or BWG_1205 or BWG_1989

2. (S)-Propane-1,2-diol transport via diffusion (extracellular to periplasm) (12PPDStex)
   (S)-Propane-1,2-diol [extracellular] <-> (S)-Propane-1,2-diol [periplasm]
   Genes: BWG_0223 or BWG_0781 or BWG_1205 or BWG_1989

3. 23cAMP transport via diffusion (extracellular to periplasm) (23CAMPtex)
   2',3'-Cyclic AMP [extracellular] <-> 2',3'-Cyclic AMP [periplasm]
   Genes: BWG_0223 or BWG_0781 or BWG_1205 or BWG_1989

4. 23cCMP transport via diffusion (extracellular to periplasm) (23CCMPtex)
   2',3'-Cyclic CMP [extracellular] <-> 2',3'-Cyclic CMP [periplasm]
   Genes: BWG_0223 or BWG_0781 or BWG_1205 or BWG_1989

5. 23cGMP transport via diffusion (extracellular to periplasm) (23CGMPtex)
   2',3'-Cyclic GMP [extracellular] <-> 2',3'-Cyclic GMP [periplasm]
   Genes: BWG_0223 or BWG_0781 or BWG_1205 or BWG_1989

6. 23cUMP transport via diffusion (extracellular to periplasm) (23CUMPtex)
   2',3'-Cyclic UMP [extracellular] <-> 2',3'-Cyclic UMP [periplasm]
   Genes: BWG_0223 or BWG_0781 or BWG_1205 or BWG_1989

7. 2,3-diaminopropionate transport via diffusion (23DAPPAtex)
   2,3-diaminopropionate [extracellular] <-> 2,3-diaminopropionate [periplasm]
   Genes: BWG_0223 or BWG_0781 or BWG_1205 or BWG_1989

8. Meso-2,6-Diaminoheptanedioate transport via diffusion (extracellular to periplasm) (26DAHtex)
   meso-2,6-Diaminoheptanedioate [extracellular] <-> meso-2,6-Diaminoheptanedioate [periplasm]
   Genes: BWG_0223 or BWG_0781 or BWG_1205 or BWG_1989

9. Dihydroxyphenylacetaldehyde transport via diffusion (extracellular to periplasm) (34dhpactex)
   3,4-Dihydroxyphenylacetaldehyde [extracellular] <-> 3,4-Dihydroxyphenylacetaldehyde [periplasm]
   Genes: BWG_0223 or BWG_0781 or BWG_1205 or BWG_1989

10. 3AMP transport via diffusion (extracellular to periplasm) (3AMPtex)
   3'-AMP [extracellular] <-> 3'-AMP [periplasm]
   Genes: BWG_0223 or BWG_0781 or BWG_1205 or BWG_1989

11. 3CMP transport via diffusion (extracellular to periplasm) (3CMPtex)
   3'-cmp [extracellular] <-> 3'-cmp [periplasm]
   Genes: BWG_0223 or BWG_0781 or BWG_1205 or BWG_1989

12. 3GMP transport via diffusion (extracellular to periplasm) (3GMPtex)
   3'-GMP [extracellular] <-> 3'-GMP [periplasm]
   Genes: BWG_0781 or BWG_1205 or BWG_1989 or BWG_0223

13. 3-hydroxypropionate transport via diffusion (extracellular to periplasm) (3HPPtex)
   3-Hydroxypropanoate [extracellular] <-> 3-Hydroxypropanoate [periplasm]
   Genes: BWG_1205 or BWG_0781 or BWG_1989 or BWG_0223

14. LalaDgluMdap (tripeptide) transport via diffusion (extracellular to periplasm) (3PEPTtex)
   L-alanine-D-glutamate-meso-2,6-diaminoheptanedioate [extracellular] <-> L-alanine-D-glutamate-meso-2,6-diaminoheptanedioate [periplasm]
   Genes: BWG_0223 or BWG_0781 or BWG_1205 or BWG_1989

15. 3UMP transport via diffusion (extracellular to periplasm) (3UMPtex)
   3'-UMP [extracellular] <-> 3'-UMP [periplasm]
   Genes: BWG_0223 or BWG_0781 or BWG_1205 or BWG_1989

16. 4-hydroxyphenylacetaldehyde transport via diffusion (extracellular to periplasm) (4HOXPACDtex)
   4-Hydroxyphenylacetaldehyde [extracellular] <-> 4-Hydroxyphenylacetaldehyde [periplasm]
   Genes: BWG_0223 or BWG_0781 or BWG_1205 or BWG_1989

17. LalaDgluMdapDala (pentapeptide) transport via diffusion (extracellular to periplasm) (4PEPTtex)
   L-alanine-D-glutamate-meso-2,6-diaminoheptanedioate-D-alanine [extracellular] <-> L-alanine-D-glutamate-meso-2,6-diaminoheptanedioate-D-alanine [periplasm]
   Genes: BWG_0223 or BWG_0781 or BWG_1205 or BWG_1989

18. 5-Dehydro-D-gluconate transport via diffusion (extracellular to periplasm) (5DGLCNtex)
   5-Dehydro-D-gluconate [extracellular] <-> 5-Dehydro-D-gluconate [periplasm]
   Genes: BWG_0223 or BWG_0781 or BWG_1989 or BWG_1205

19. 5-Methylthio-D-ribose transport via proton diffusion (extracellular to periplasm) (5MTRtex)
   5-Methylthio-D-ribose [extracellular] <-> 5-Methylthio-D-ribose [periplasm]
   Genes: BWG_1205 or BWG_0781 or BWG_1989 or BWG_0223

20. 4-aminobutyrate transport via diffusion (extracellular to periplasm) (ABUTtex)
   4-Aminobutanoate [extracellular] <-> 4-Aminobutanoate [periplasm]
   Genes: BWG_0223 or BWG_0781 or BWG_1205 or BWG_1989

21. Acetoacetate transport via diffusion (extracellular to periplasm) (ACACtex)
   Acetoacetate [extracellular] <-> Acetoacetate [periplasm]
   Genes: BWG_0223 or BWG_0781 or BWG_1205 or BWG_1989

22. Acetaldehyde transport via diffusion (extracellular to periplasm) (ACALDtex)
   Acetaldehyde [extracellular] <-> Acetaldehyde [periplasm]
   Genes: BWG_0223 or BWG_0781 or BWG_1205 or BWG_1989

23. N-acetyl-D-galactosamine 1-phosphate transport via diffusion (extracellular to periplasm) (ACGAL1Ptex)
   N-Acetyl-D-galactosamine 1-phosphate [extracellular] <-> N-Acetyl-D-galactosamine 1-phosphate [periplasm]
   Genes: BWG_0223 or BWG_0781 or BWG_1205 or BWG_1989

24. N-acetyl-D-galactosamine transport via diffusion (extracellular to periplasm) (ACGALtex)
   N-Acetyl-D-galactosamine [extracellular] <-> N-Acetyl-D-galactosamine [periplasm]
   Genes: BWG_0223 or BWG_0781 or BWG_1205 or BWG_1989

25. N-acetyl-D-glucosamine 1-phosphate transport via diffusion (extracellular to periplasm) (ACGAM1Ptex)
   N-Acetyl-D-glucosamine 1-phosphate [extracellular] <-> N-Acetyl-D-glucosamine 1-phosphate [periplasm]
   Genes: BWG_0223 or BWG_0781 or BWG_1205 or BWG_1989

26. N-Acetyl-D-glucosamine transport via diffusion (extracellular to periplasm) (ACGAtex)
   N-Acetyl-D-glucosamine [extracellular] <-> N-Acetyl-D-glucosamine [periplasm]
   Genes: BWG_0223 or BWG_0781 or BWG_1205 or BWG_1989

27. N-acetyl-D-mannosamine transport via diffusion (extracellular to periplasm) (ACMANAtex)
   N-Acetyl-D-mannosamine [extracellular] <-> N-Acetyl-D-mannosamine [periplasm]
   Genes: BWG_0223 or BWG_0781 or BWG_1205 or BWG_1989

28. N-acetylmuramate transport via diffusion (extracellular to periplasm) (ACMUMtex)
   N-Acetylmuramate [extracellular] -> N-Acetylmuramate [periplasm]
   Genes: BWG_0223 or BWG_0781 or BWG_1205 or BWG_1989

29. O-Acetyl-L-serine transport via diffusion (extracellular to periplasm) (ACSERtex)
   O-Acetyl-L-serine [extracellular] <-> O-Acetyl-L-serine [periplasm]
   Genes: BWG_1205 or BWG_1989 or BWG_0223 or BWG_0781

30. Acetate transport via diffusion (extracellular to periplasm) (ACtex)
   Acetate [extracellular] <-> Acetate [periplasm]
   Genes: BWG_0223 or BWG_0781 or BWG_1205 or BWG_1989

31. Adenine transport via diffusion (extracellular to periplasm) (ADEtex)
   Adenine [extracellular] <-> Adenine [periplasm]
   Genes: BWG_0223 or BWG_0781 or BWG_1205 or BWG_1989

32. Agmatine transport via diffusion (extracellular to periplasm) (AGMtex)
   Agmatine [extracellular] <-> Agmatine [periplasm]
   Genes: BWG_0223 or BWG_0781 or BWG_1205 or BWG_1989

33. Alpha-ketoglutarate transport via diffusion (extracellular to periplasm) (AKGtex)
   2-Oxoglutarate [extracellular] <-> 2-Oxoglutarate [periplasm]
   Genes: BWG_0223 or BWG_0781 or BWG_1205 or BWG_1989

34. D-alanyl-D-alanine (DalaDala) transport via diffusion (extracellular to periplasm) (ALAALAtex)
   D-Alanyl-D-alanine [extracellular] <-> D-Alanyl-D-alanine [periplasm]
   Genes: BWG_0223 or BWG_0781 or BWG_1205 or BWG_1989

35. L-alanine transport via diffusion (extracellular to periplasm) (ALAtex)
   L-Alanine [extracellular] <-> L-Alanine [periplasm]
   Genes: BWG_0223 or BWG_0781 or BWG_1205 or BWG_1989

36. Allantoin transport via diffusion (extracellular to periplasm) (ALLTNtex)
   Allantoin [extracellular] <-> Allantoin [periplasm]
   Genes: BWG_0223 or BWG_0781 or BWG_1205 or BWG_1989

37. Allose transport via diffusion (extracellular to periplasm) (ALLtex)
   D-Allose [extracellular] <-> D-Allose [periplasm]
   Genes: BWG_0223 or BWG_0781 or BWG_1205 or BWG_1989

38. AMP transport via diffusion (extracellular to periplasm) (AMPtex)
   AMP [extracellular] <-> AMP [periplasm]
   Genes: BWG_1989 or BWG_0781 or BWG_1205 or BWG_0223

39. GlcNAc-anhMurNAc transport via diffusion (extracellular to periplasm) (ANHGMtex)
   N-Acetyl-D-glucosamine(anhydrous)N-Acetylmuramic acid [extracellular] <-> N-Acetyl-D-glucosamine(anhydrous)N-Acetylmuramic acid [periplasm]
   Genes: BWG_0223 or BWG_0781 or BWG_1205 or BWG_1989

40. Arbutin transport via diffusion (extracellular to periplasm) (ARBTtex)
   Arbutin [extracellular] -> Arbutin [periplasm]
   Genes: BWG_1989 or BWG_1205 or BWG_0223 or BWG_0781

41. L-arabinose transport via diffusion (extracellular to periplasm) (ARBtex)
   L-Arabinose [extracellular] <-> L-Arabinose [periplasm]
   Genes: BWG_0223 or BWG_0781 or BWG_1205 or BWG_1989

42. L-arginine transport via diffusion (extracellular to periplasm) (ARGtex)
   L-Arginine [extracellular] <-> L-Arginine [periplasm]
   Genes: BWG_0223 or BWG_0781 or BWG_1205 or BWG_1989

43. L-ascorbate transport via diffusion (extracellular to periplasm) (ASCBtex)
   L-Ascorbate [extracellular] <-> L-Ascorbate [periplasm]
   Genes: BWG_0223 or BWG_0781 or BWG_1205 or BWG_1989

44. L-asparagine transport via diffusion (extracellular to periplasm) (ASNtex)
   L-Asparagine [extracellular] <-> L-Asparagine [periplasm]
   Genes: BWG_0223 or BWG_0781 or BWG_1205 or BWG_1989

45. Arsenite transport via diffusion (extracellular to periplasm) (ASO3tex)
   arsenite [extracellular] <-> arsenite [periplasm]
   Genes: BWG_0223 or BWG_0781 or BWG_1205 or BWG_1989

46. L-aspartate transport via diffusion (extracellular to periplasm) (ASPtex)
   L-Aspartate [extracellular] <-> L-Aspartate [periplasm]
   Genes: BWG_0223 or BWG_0781 or BWG_1205 or BWG_1989

47. Beta-alanine transport via diffusion (extracellular to periplasm) (BALAtex)
   beta-Alanine [extracellular] <-> beta-Alanine [periplasm]
   Genes: BWG_0223 or BWG_0781 or BWG_1205 or BWG_1989

48. Biotin transport via diffusion (extracellular to periplasm) (BTNtex)
   Biotin [extracellular] <-> Biotin [periplasm]
   Genes: BWG_1989 or BWG_1205 or BWG_0223 or BWG_0781

49. Butanesulfonate transport via diffusion (extracellular to periplasm) (BUTSO3tex)
   butanesulfonate [extracellular] <-> butanesulfonate [periplasm]
   Genes: BWG_0223 or BWG_0781 or BWG_1205 or BWG_1989

50. Butyrate transport via diffusion (extracellular to periplasm) (BUTtex)
   Butyrate (n-C4:0) [extracellular] <-> Butyrate (n-C4:0) [periplasm]
   Genes: BWG_0223 or BWG_0781 or BWG_1205 or BWG_1989

51. Calcium (Ca+2) transport via diffusion (extracellular to periplasm) (CA2tex), EC 3.6.3.8
   Calcium [extracellular] <-> Calcium [periplasm]
   Genes: BWG_0223 or BWG_0781 or BWG_1205 or BWG_1989

52. Cadmium (Cd+2) transport via diffusion (extracellular to periplasm) (CD2tex)
   Cadmium [extracellular] <-> Cadmium [periplasm]
   Genes: BWG_0223 or BWG_0781 or BWG_1205 or BWG_1989

53. L-Cysteinylglycine transport via diffusion (extracellular to periplasm) (CGLYtex)
   Cys-Gly [extracellular] <-> Cys-Gly [periplasm]
   Genes: BWG_0223 or BWG_0781 or BWG_1205 or BWG_1989

54. Choline transport via diffusion (extracellular to periplasm) (CHLtex)
   Choline [extracellular] <-> Choline [periplasm]
   Genes: BWG_0223 or BWG_0781 or BWG_1205 or BWG_1989

55. Chitobiose transport via diffusion (extracellular to periplasm) (CHTBStex)
   N,N'-diacetylchitobiose [extracellular] <-> N,N'-diacetylchitobiose [periplasm]
   Genes: BWG_1989 or BWG_0781 or BWG_1205 or BWG_0223

56. Citrate transport via diffusion (extracellular to periplasm) (CITtex)
   Citrate [extracellular] <-> Citrate [periplasm]
   Genes: BWG_0223 or BWG_0781 or BWG_1205 or BWG_1989

57. Chloride (Cl-1) transport via diffusion (extracellular to periplasm) (CLtex)
   Chloride [extracellular] <-> Chloride [periplasm]
   Genes: BWG_0223 or BWG_0781 or BWG_1205 or BWG_1989

58. CMP transport via diffusion (extracellular to periplasm) (CMPtex)
   CMP [extracellular] <-> CMP [periplasm]
   Genes: BWG_0223 or BWG_0781 or BWG_1205 or BWG_1989

59. Chloramphenicol transport via diffusion (extracellular to periplasm) (CMtex)
   Chloramphenicol [extracellular] <-> Chloramphenicol [periplasm]
   Genes: BWG_1205 or BWG_1989 or BWG_0781 or BWG_0223

60. CO2 transport via diffusion (extracellular to periplasm) (CO2tex)
   CO2 [extracellular] <-> CO2 [periplasm]
   Genes: BWG_0223 or BWG_0781 or BWG_1205 or BWG_1989

61. Cobalt (Co+2) transport via diffusion (extracellular to periplasm) (COBALT2tex)
   Co2+ [extracellular] <-> Co2+ [periplasm]
   Genes: BWG_0223 or BWG_0781 or BWG_1205 or BWG_1989

62. D-carnitine transport via diffusion (extracellular to periplasm) (CRNDtex)
   D-Carnitine [extracellular] <-> D-Carnitine [periplasm]
   Genes: BWG_1205 or BWG_1989 or BWG_0781 or BWG_0223

63. L-carnitine transport via diffusion (extracellular to periplasm) (CRNtex)
   L-Carnitine [extracellular] <-> L-Carnitine [periplasm]
   Genes: BWG_0223 or BWG_0781 or BWG_1205 or BWG_1989

64. Cytosine transport via diffusion (extracellular to periplasm) (CSNtex)
   Cytosine [extracellular] <-> Cytosine [periplasm]
   Genes: BWG_0223 or BWG_0781 or BWG_1205 or BWG_1989

65. Copper (Cu+2) transport via diffusion (extracellular to periplasm) (CU2tex)
   Cu2+ [extracellular] <-> Cu2+ [periplasm]
   Genes: BWG_1989 or BWG_0223 or BWG_0781 or BWG_1205

66. Copper (Cu+1) transport via diffusion (extracellular to periplasm) (CUtex)
   Cu+ [extracellular] <-> Cu+ [periplasm]
   Genes: BWG_0223 or BWG_0781 or BWG_1205 or BWG_1989

67. Cyanide transport via diffusion (extracellular to periplasm) (CYANtex)
   Hydrogen cyanide [extracellular] <-> Hydrogen cyanide [periplasm]
   Genes: BWG_0223 or BWG_0781 or BWG_1205 or BWG_1989

68. Cyanate transport via diffusion (extracellular to periplasm) (CYNTtex)
   Cyanate [extracellular] <-> Cyanate [periplasm]
   Genes: BWG_0223 or BWG_0781 or BWG_1205 or BWG_1989

69. D-cysteine transport via diffusion (extracellular to periplasm) (CYSDtex)
   D-Cysteine [extracellular] <-> D-Cysteine [periplasm]
   Genes: BWG_0223 or BWG_0781 or BWG_1205 or BWG_1989

70. L-cysteine transport via diffusion (extracellular to periplasm) (CYStex)
   L-Cysteine [extracellular] <-> L-Cysteine [periplasm]
   Genes: BWG_0223 or BWG_0781 or BWG_1205 or BWG_1989

71. Cytidine transport via diffusion (extracellular to periplasm) (CYTDtex)
   Cytidine [extracellular] <-> Cytidine [periplasm]
   Genes: BWG_0223 or BWG_0781 or BWG_1205 or BWG_1989

72. D-LACtex
   D-Lactate [extracellular] <-> D-Lactate [periplasm]
   Genes: BWG_0223 or BWG_0781 or BWG_1205 or BWG_1989

73. D-Alanine transport via diffusion (extracellular to periplasm) (DALAtex)
   D-Alanine [extracellular] <-> D-Alanine [periplasm]
   Genes: BWG_0223 or BWG_0781 or BWG_1205 or BWG_1989

74. DAMP transport via diffusion (extracellular to periplasm) (DAMPtex)
   dAMP [extracellular] <-> dAMP [periplasm]
   Genes: BWG_0223 or BWG_0781 or BWG_1205 or BWG_1989

75. 1,5-Diaminopentane transport via diffusion (extracellular to periplasm) (DAPtex)
   1,5-Diaminopentane [extracellular] <-> 1,5-Diaminopentane [periplasm]
   Genes: BWG_0223 or BWG_0781 or BWG_1205 or BWG_1989

76. Decanoate transport via diffusion (extracellular to periplasm) (DCAtex)
   Decanoate (n-C10:0) [extracellular] <-> Decanoate (n-C10:0) [periplasm]
   Genes: BWG_0223 or BWG_0781 or BWG_1205 or BWG_1989

77. DCMP transport via diffusion (extracellular to periplasm) (DCMPtex)
   dCMP [extracellular] <-> dCMP [periplasm]
   Genes: BWG_0223 or BWG_0781 or BWG_1205 or BWG_1989

78. 2-dehydro-3-deoxy-D-gluconate transport via diffusion (extracellular to periplasm) (DDGLCNtex)
   2-Dehydro-3-deoxy-D-gluconate [extracellular] <-> 2-Dehydro-3-deoxy-D-gluconate [periplasm]
   Genes: BWG_0781 or BWG_1205 or BWG_1989 or BWG_0223

79. DGMP transport via diffusion (extracellular to periplasm) (DGMPtex)
   dGMP [extracellular] <-> dGMP [periplasm]
   Genes: BWG_0223 or BWG_0781 or BWG_1205 or BWG_1989

80. Deoxyguanosine transport via diffusion (extracellular to periplasm) (DGSNtex)
   Deoxyguanosine [extracellular] <-> Deoxyguanosine [periplasm]
   Genes: BWG_0223 or BWG_0781 or BWG_1205 or BWG_1989

81. Dihydroxyacetone transport via diffusion (extracellular to periplasm) (DHAtex)
   Dihydroxyacetone [extracellular] <-> Dihydroxyacetone [periplasm]
   Genes: BWG_0223 or BWG_0781 or BWG_1205 or BWG_1989

82. DIMP transport via diffusion (extracellular to periplasm) (DIMPtex)
   dIMP [extracellular] <-> dIMP [periplasm]
   Genes: BWG_0223 or BWG_0781 or BWG_1205 or BWG_1989

83. Deoxyinosine transport via diffusion (extracellular to periplasm) (DINStex)
   Deoxyinosine [extracellular] <-> Deoxyinosine [periplasm]
   Genes: BWG_0223 or BWG_0781 or BWG_1205 or BWG_1989

84. Dimethyl sulfoxide transport via diffusion (extracellular to periplasm) (DMSOtex)
   Dimethyl sulfoxide [extracellular] <-> Dimethyl sulfoxide [periplasm]
   Genes: BWG_0223 or BWG_0781 or BWG_1205 or BWG_1989

85. Dimethyl sulfide transport via diffusion (extracellular to periplasm) (DMStex)
   Dimethyl sulfide [extracellular] <-> Dimethyl sulfide [periplasm]
   Genes: BWG_0223 or BWG_0781 or BWG_1205 or BWG_1989

86. Dopamine transport via diffusion (extracellular to periplasm) (DOPAtex)
   Dopamine [extracellular] <-> Dopamine [periplasm]
   Genes: BWG_0223 or BWG_0781 or BWG_1205 or BWG_1989

87. Doxorubicin transport via diffusion (extracellular to periplasm) (DOXRBCNtex)
   doxorubicin [extracellular] <-> doxorubicin [periplasm]
   Genes: BWG_1205 or BWG_1989 or BWG_0781 or BWG_0223

88. D-serine transport via diffusion (extracellular to periplasm) (DSERtex)
   D-Serine [extracellular] <-> D-Serine [periplasm]
   Genes: BWG_0223 or BWG_0781 or BWG_1205 or BWG_1989

89. DTMP transport via diffusion (extracellular to periplasm) (DTMPtex)
   dTMP [extracellular] <-> dTMP [periplasm]
   Genes: BWG_0223 or BWG_0781 or BWG_1205 or BWG_1989

90. DUMP transport via diffusion (extracellular to periplasm) (DUMPtex)
   dUMP [extracellular] <-> dUMP [periplasm]
   Genes: BWG_0223 or BWG_0781 or BWG_1205 or BWG_1989

91. Ethanolamine transport via diffusion (extracellular) (ETHAtex)
   Ethanolamine [extracellular] <-> Ethanolamine [periplasm]
   Genes: BWG_0223 or BWG_0781 or BWG_1205 or BWG_1989

92. Ethanesulfonate transport via diffusion (extracellular to periplasm) (ETHSO3tex)
   ethanesulfonate [extracellular] <-> ethanesulfonate [periplasm]
   Genes: BWG_0223 or BWG_0781 or BWG_1205 or BWG_1989

93. Ethanol transport via diffusion (extracellular to periplasm) (ETOHtex)
   Ethanol [extracellular] <-> Ethanol [periplasm]
   Genes: BWG_0223 or BWG_0781 or BWG_1205 or BWG_1989

94. Fructose 6-phosphate transport via diffusion (extracellular to periplasm) (F6Ptex)
   D-Fructose 6-phosphate [extracellular] <-> D-Fructose 6-phosphate [periplasm]
   Genes: BWG_0223 or BWG_0781 or BWG_1205 or BWG_1989

95. Formaldehyde transport via diffusion (extracellular to periplasm) (FALDtex)
   Formaldehyde [extracellular] <-> Formaldehyde [periplasm]
   Genes: BWG_0223 or BWG_0781 or BWG_1205 or BWG_1989

96. Iron (II) transport via diffusion (extracellular to periplasm) (FE2tex)
   Fe2+ [extracellular] <-> Fe2+ [periplasm]
   Genes: BWG_0223 or BWG_0781 or BWG_1205 or BWG_1989

97. Iron (III) transport via diffusion (extracellular to periplasm) (FE3tex)
   Fe3+ [extracellular] <-> Fe3+ [periplasm]
   Genes: BWG_0223 or BWG_0781 or BWG_1205 or BWG_1989

98. Formate transport via diffusion (extracellular to periplasm) (FORtex)
   Formate [extracellular] <-> Formate [periplasm]
   Genes: BWG_0223 or BWG_0781 or BWG_1205 or BWG_1989

99. Fructoselysine transporter via diffusion (extracellular) (FRULYStex)
   fructoselysine [extracellular] <-> fructoselysine [periplasm]
   Genes: BWG_0223 or BWG_0781 or BWG_1205 or BWG_1989

100. D-fructuronate transport via diffusion (extracellular) (FRUURtex)
   D-Fructuronate [extracellular] <-> D-Fructuronate [periplasm]
   Genes: BWG_0223 or BWG_0781 or BWG_1205 or BWG_1989

101. D-fructose transport via diffusion (extracellular to periplasm) (FRUtex)
   D-Fructose [extracellular] <-> D-Fructose [periplasm]
   Genes: BWG_0223 or BWG_0781 or BWG_1205 or BWG_1989

102. L-fucose transport via diffusion (extracellular to periplasm) (FUCtex)
   L-Fucose [extracellular] <-> L-Fucose [periplasm]
   Genes: BWG_0223 or BWG_0781 or BWG_1205 or BWG_1989

103. Fumarate transport via diffusion (extracellular to periplasm) (FUMtex)
   Fumarate [extracellular] <-> Fumarate [periplasm]
   Genes: BWG_0223 or BWG_0781 or BWG_1205 or BWG_1989

104. Fusidic acid transport via diffusion (extracellular to periplasm) (FUSAtex)
   fusidic acid [extracellular] <-> fusidic acid [periplasm]
   Genes: BWG_1205 or BWG_1989 or BWG_0781 or BWG_0223

105. D-glucose 1-phosphate transport via diffusion (G1Ptex)
   D-Glucose 1-phosphate [extracellular] <-> D-Glucose 1-phosphate [periplasm]
   Genes: BWG_0223 or BWG_0781 or BWG_1205 or BWG_1989

106. Glycero-3-phosphocholine transport via diffusion (extracellular to periplasm) (G3PCtex)
   sn-Glycero-3-phosphocholine [extracellular] <-> sn-Glycero-3-phosphocholine [periplasm]
   Genes: BWG_0223 or BWG_0781 or BWG_1205 or BWG_1989

107. Glycero-3-phosphoethanolamine transport via diffusion (extracellular to periplasm) (G3PEtex)
   sn-Glycero-3-phosphoethanolamine [extracellular] <-> sn-Glycero-3-phosphoethanolamine [periplasm]
   Genes: BWG_0781 or BWG_1205 or BWG_1989 or BWG_0223

108. Glycerophoglycerol transport via diffusion (extracellular to periplasm) (G3PGtex)
   Glycerophosphoglycerol [extracellular] <-> Glycerophosphoglycerol [periplasm]
   Genes: BWG_0223 or BWG_0781 or BWG_1205 or BWG_1989

109. Glycero-3-phospho-1-inositol transport via diffusion (extracellular to periplasm) (G3PItex)
   sn-Glycero-3-phospho-1-inositol [extracellular] <-> sn-Glycero-3-phospho-1-inositol [periplasm]
   Genes: BWG_0223 or BWG_0781 or BWG_1205 or BWG_1989

110. Glycerophosphserine transport via diffusion (extracellular to periplasm) (G3PStex)
   Glycerophosphoserine [extracellular] <-> Glycerophosphoserine [periplasm]
   Genes: BWG_0223 or BWG_0781 or BWG_1205 or BWG_1989

111. Glucose 6-phosphate transport via diffusion (extracellular to periplasm) (G6Ptex)
   D-Glucose 6-phosphate [extracellular] <-> D-Glucose 6-phosphate [periplasm]
   Genes: BWG_0223 or BWG_0781 or BWG_1205 or BWG_1989

112. D-galactose 1-phosphate transport via diffusion (extracellular to periplasm) (GAL1Ptex)
   alpha-D-Galactose 1-phosphate [extracellular] <-> alpha-D-Galactose 1-phosphate [periplasm]
   Genes: BWG_0223 or BWG_0781 or BWG_1205 or BWG_1989

113. Beta D-galactose transport via diffusion (extracellular to periplasm) (GALBDtex)
   beta D-Galactose [extracellular] <-> beta D-Galactose [periplasm]
   Genes: BWG_0223 or BWG_0781 or BWG_1205 or BWG_1989

114. L-galactonate transport via diffusion (extracellular to periplasm) (GALCTNLtex)
   L-Galactonate [extracellular] <-> L-Galactonate [periplasm]
   Genes: BWG_1989 or BWG_1205 or BWG_0781 or BWG_0223

115. D-galactonate transport via diffusion (extracellular to periplasm) (GALCTNtex)
   D-Galactonate [extracellular] <-> D-Galactonate [periplasm]
   Genes: BWG_0223 or BWG_0781 or BWG_1205 or BWG_1989

116. D-galactarte transport via diffusion (extracellular to periplasm) (GALCTtex)
   D-Galactarate [extracellular] <-> D-Galactarate [periplasm]
   Genes: BWG_0223 or BWG_0781 or BWG_1205 or BWG_1989

117. Galactitol transport via diffusion (extracellular to periplasm) (GALTtex)
   Galactitol [extracellular] <-> Galactitol [periplasm]
   Genes: BWG_0223 or BWG_0781 or BWG_1205 or BWG_1989

118. D-galacturonate transport via diffusion (extracellular to periplasm) (GALURtex)
   D-Galacturonate [extracellular] <-> D-Galacturonate [periplasm]
   Genes: BWG_0223 or BWG_0781 or BWG_1205 or BWG_1989

119. D-galactose transport via diffusion (extracellular to periplasm) (GALtex)
   D-Galactose [extracellular] <-> D-Galactose [periplasm]
   Genes: BWG_0223 or BWG_0781 or BWG_1205 or BWG_1989

120. D-glucosamine 6-phosphate transport via diffusion (extracellular to periplasm) (GAMAN6Ptex)
   D-Glucosamine 6-phosphate [extracellular] <-> D-Glucosamine 6-phosphate [periplasm]
   Genes: BWG_0223 or BWG_0781 or BWG_1205 or BWG_1989

121. D-glucosamine transport via diffusion (extracellular to periplasm) (GAMtex)
   D-Glucosamine [extracellular] <-> D-Glucosamine [periplasm]
   Genes: BWG_0223 or BWG_0781 or BWG_1205 or BWG_1989

122. Gamma-butyrobetaine transport via diffusion (extracellular to periplasm) (GBBTNtex)
   gamma-butyrobetaine [extracellular] <-> gamma-butyrobetaine [periplasm]
   Genes: BWG_0223 or BWG_0781 or BWG_1205 or BWG_1989

123. GDP transport via diffusion (extracellular to periplasm) (GDPtex)
   GDP [extracellular] <-> GDP [periplasm]
   Genes: BWG_1205 or BWG_1989 or BWG_0781 or BWG_0223

124. D-gluconate transport via diffusion (extracellular to periplasm) (GLCNtex)
   D-Gluconate [extracellular] <-> D-Gluconate [periplasm]
   Genes: BWG_0223 or BWG_0781 or BWG_1205 or BWG_1989

125. D-glucarate transport via diffusion (extracellular to periplasm) (GLCRtex)
   D-Glucarate [extracellular] <-> D-Glucarate [periplasm]
   Genes: BWG_0223 or BWG_0781 or BWG_1205 or BWG_1989

126. D-glucuronate 1-phosphate transport via diffusion (extracellular to periplasm) (GLCUR1Ptex)
   D-Glucuronate 1-phosphate [extracellular] <-> D-Glucuronate 1-phosphate [periplasm]
   Genes: BWG_0223 or BWG_0781 or BWG_1205 or BWG_1989

127. D-glucuronat transport via diffusion (extracellular to periplasm) (GLCURtex)
   D-Glucuronate [extracellular] <-> D-Glucuronate [periplasm]
   Genes: BWG_0223 or BWG_0781 or BWG_1205 or BWG_1989

128. Glucose transport via diffusion (extracellular to periplasm) (GLCtex)
   D-Glucose [extracellular] <-> D-Glucose [periplasm]
   Genes: BWG_0223 or BWG_0781 or BWG_1205 or BWG_1989

129. L-glutamine transport via diffusion (extracellular to periplasm) (GLNtex)
   L-Glutamine [extracellular] <-> L-Glutamine [periplasm]
   Genes: BWG_0223 or BWG_0781 or BWG_1205 or BWG_1989

130. L-glutamate transport via diffusion (extracellular to periplasm) (GLUtex)
   L-Glutamate [extracellular] <-> L-Glutamate [periplasm]
   Genes: BWG_0223 or BWG_0781 or BWG_1205 or BWG_1989

131. Glyceraldehyde transport via diffusion (extracellular to periplasm) (GLYALDtex)
   D-Glyceraldehyde [extracellular] <-> D-Glyceraldehyde [periplasm]
   Genes: BWG_0223 or BWG_0781 or BWG_1205 or BWG_1989

132. Glycine betaine transport via diffusion (extracellular to periplasm) (GLYBtex)
   Glycine betaine [extracellular] <-> Glycine betaine [periplasm]
   Genes: BWG_0223 or BWG_0781 or BWG_1205 or BWG_1989

133. Glycerol-2-phosphate transport via diffusion (extracellular to periplasm) (GLYC2Ptex)
   Glycerol 2-phosphate [extracellular] <-> Glycerol 2-phosphate [periplasm]
   Genes: BWG_1989 or BWG_0223 or BWG_0781 or BWG_1205